Naphthalene degradation in Lactiplantibacillus plantarum
Subsystem of Lactobacillus plantarum strain E2C5 (Tjmoutinho/Lactobacillus), a genome-scale metabolic model of Lactiplantibacillus plantarum. It holds 7 reactions and 6 genes.
The model file names no subsystems; reactions are grouped by the subsystem or pathway that their identifiers have in BiGG, VMH, KEGG or MetaCyc, so a group may be only a fragment of its pathway.

1. rxn04723 (rxn04723_c), EC 1.2.1.-
   H2O + NAD + 3-Methylsalicylaldehyde <=> NADH + 2 H+ + 3-Methylsalicylate  (cytosol)
   Genes: 1590_._194_._peg_._2794

2. (2-naphthyl)methanol:NAD+ oxidoreductase (rxn04736_c), EC 1.1.1.1
   NAD + (2-Naphthyl)methanol <=> NADH + H+ + 2-Naphthaldehyde  (cytosol)
   Genes: 1590_._194_._peg_._103 or 1590_._194_._peg_._1154 or 1590_._194_._peg_._2013 or 1590_._194_._peg_._2157 or 1590_._194_._peg_._421

3. rxn04737 (rxn04737_c), EC 1.2.1.-
   H2O + NAD + 2-Naphthaldehyde <=> NADH + 2 H+ + 2-Naphthoic acid  (cytosol)
   Genes: 1590_._194_._peg_._2794

4. salicylaldehyde:NAD+ oxidoreductase (rxn02107_c), EC 1.2.1.-, 1.2.1.65
   H2O + NAD + Salicylaldehyde <=> NADH + 2 H+ + SALC  (cytosol)
   Genes: 1590_._194_._peg_._2794

5. 1-hydroxymethylnaphthalene:NAD+ oxidoreductase (rxn04726_c), EC 1.1.1.1
   NAD + 1-Naphthalenemethanol <=> NADH + H+ + 1-Naphthaldehyde  (cytosol)
   Genes: 1590_._194_._peg_._103 or 1590_._194_._peg_._1154 or 1590_._194_._peg_._2013 or 1590_._194_._peg_._2157 or 1590_._194_._peg_._421

6. rxn04727 (rxn04727_c), EC 1.2.1.-
   H2O + NAD + 1-Naphthaldehyde <=> NADH + 2 H+ + 1-Naphthoic acid  (cytosol)
   Genes: 1590_._194_._peg_._2794

7. rxn04744 (rxn04744_c), EC 1.2.1.-
   H2O + NAD + 4-Hydroxymethylsalicylaldehyde <=> NADH + 2 H+ + 4-Hydroxymethylsalicylate  (cytosol)
   Genes: 1590_._194_._peg_._2794

Genes: 1590_._194_._peg_._2794, 1590_._194_._peg_._103, 1590_._194_._peg_._1154, 1590_._194_._peg_._2013, 1590_._194_._peg_._2157, 1590_._194_._peg_._421